ATP-driven transport in an organism or community that the file does not name
Subsystem of SRR9206346.asm1 (Gibbons-Lab/2021_microbiome_course_data), a genome-scale metabolic model of an organism or community that the file does not name. It holds 10 reactions and 4 genes.
The model file names no subsystems; reactions are grouped by the subsystem or pathway that their identifiers have in BiGG, VMH, KEGG or MetaCyc, so a group may be only a fragment of its pathway.

1. L-arginine transport via ABC system, EC 3.6.3.21
   L-Arginine [extracellular space] + ATP [cytosol] + H2O [cytosol] → ADP [cytosol] + L-Arginine [cytosol] + H+ [cytosol] + Phosphate [cytosol]
   Genes: k141_14_183 or k141_57_28

2. L-asparagine transport via ABC system
   L-Asparagine [extracellular space] + ATP [cytosol] + H2O [cytosol] → ADP [cytosol] + L-Asparagine [cytosol] + H+ [cytosol] + Phosphate [cytosol]
   Genes: k141_14_183 or k141_57_28

3. Glycine transport via ABC system
   ATP [cytosol] + Glycine [extracellular space] + H2O [cytosol] → ADP [cytosol] + Glycine [cytosol] + H+ [cytosol] + Phosphate [cytosol]
   Genes: k141_14_183 or k141_57_28

4. L-lysine transport via ABC system, EC 3.6.3.21
   ATP [cytosol] + H2O [cytosol] + L-Lysine [extracellular space] → ADP [cytosol] + H+ [cytosol] + L-Lysine [cytosol] + Phosphate [cytosol]
   Genes: k141_14_183 or k141_57_28

5. NAabc
   ATP [cytosol] + H2O [cytosol] + Sodium [extracellular space] → ADP [cytosol] + H+ [cytosol] + Sodium [cytosol] + Phosphate [cytosol]
   Genes: k141_14_114

6. PHEabc
   ATP [cytosol] + H2O [cytosol] + L-Phenylalanine [extracellular space] → ADP [cytosol] + H+ [cytosol] + L-Phenylalanine [cytosol] + Phosphate [cytosol]
   Genes: k141_14_183 or k141_57_28

7. L-serine transport via ABC system
   ATP [cytosol] + H2O [cytosol] + L-Serine [extracellular space] → ADP [cytosol] + H+ [cytosol] + Phosphate [cytosol] + L-Serine [cytosol]
   Genes: k141_14_183 or k141_57_28

8. L-threonine transport via ABC system
   ATP [cytosol] + H2O [cytosol] + L-Threonine [extracellular space] → ADP [cytosol] + H+ [cytosol] + Phosphate [cytosol] + L-Threonine [cytosol]
   Genes: k141_14_183 or k141_57_28 or k141_5_19

9. TRPabc
   ATP [cytosol] + H2O [cytosol] + L-Tryptophan [extracellular space] → ADP [cytosol] + H+ [cytosol] + Phosphate [cytosol] + L-Tryptophan [cytosol]
   Genes: k141_14_183 or k141_57_28

10. TYRabc
   ATP [cytosol] + H2O [cytosol] + L-Tyrosine [extracellular space] → ADP [cytosol] + H+ [cytosol] + Phosphate [cytosol] + L-Tyrosine [cytosol]
   Genes: k141_14_183 or k141_57_28